Lipopolysaccharide Biosynthesis / Recycling in Rhodopseudomonas palustris CGA009
Subsystem of KBase model GCF_000195775.1, a genome-scale metabolic model of Rhodopseudomonas palustris CGA009. It holds 10 reactions and 1 gene.
The model file names no subsystems; reactions are grouped by the subsystem or pathway that their identifiers have in BiGG, VMH, KEGG or MetaCyc, so a group may be only a fragment of its pathway.

1. LPS heptose kinase I (LPS core synthesis) (rxn08708_c0)
   ATP + heptosyl-heptosyl-kdo2-lipidA → ADP + 4 H+ + phospho-heptosyl-heptosyl-kdo2-lipidA  (cytosol)

2. heptosyltransferase III (LPS core synthesis) (rxn08712_c0)
   ADP-L-glycero-D-manno-heptose + phospho-heptosyl-heptosyl-kdo2-lipidA → ADP + heptosyl-phospho-heptosyl-heptosyl-kdo2-lipidA  (cytosol)

3. LPS heptose kinase II (LPS core synthesis) (rxn08709_c0)
   ATP + heptosyl-phospho-heptosyl-heptosyl-kdo2-lipidA → ADP + H+ + phospho-heptosyl-phospho-heptosyl-heptosyl-kdo2-lipidA  (cytosol)

4. 3-deoxy-D-manno-octulosonic acid transferase III (LPS core biosynthesis) (rxn08954_c0)
   CMP-KDO + phospho-heptosyl-phospho-heptosyl-heptosyl-kdo2-lipidA → CMP + H+ + kdo-phospho-heptosyl-phospho-heptosyl-heptosyl-kdo2-lipidA  (cytosol)

5. rhamnosyltransferase I (LPS core biosynthesis) (rxn09225_c0)
   4 H+ + dTDP-rhamnose + kdo-phospho-heptosyl-phospho-heptosyl-heptosyl-kdo2-lipidA → dTDP + inner core oligosaccharide lipid A  (cytosol)

6. glucosyltransferase I (LPS core synthesis) (rxn08618_c0)
   UDP-glucose + inner core oligosaccharide lipid A ⇌ UDP + 4 H+ + glucosyl-inner core oligosaccharide lipid A  (cytosol)
   Genes: TX73_RS22585

7. galactosyltransferase I (LPS core synthesis) (rxn08583_c0)
   UDP-glucose + glucosyl-inner core oligosaccharide lipid A → UDP + galactosyl-glucosyl-inner core oligosaccharide lipid A  (cytosol)

8. glucosyltransferase II (LPS core synthesis) (rxn08619_c0)
   UDP-glucose + galactosyl-glucosyl-inner core oligosaccharide lipid A → UDP + glucosyl-galactosyl-glucosyl-inner core oligosaccharide lipid A  (cytosol)

9. glucosyltransferase III (LPS core synthesis) (rxn08620_c0)
   UDP-glucose + glucosyl-galactosyl-glucosyl-inner core oligosaccharide lipid A → UDP + glucosyl-glucosyl-galactosyl-glucosyl-inner core oligosaccharide lipid A  (cytosol)

10. heptosyltransferase IV (LPS core synthesis) (rxn08713_c0)
   ADP-L-glycero-D-manno-heptose + glucosyl-glucosyl-galactosyl-glucosyl-inner core oligosaccharide lipid A → ADP + core oligosaccharide lipid A  (cytosol)